bsubtilis (hollowjellyfish0405/GEM-Analysis-gapseq-AlphaGEM-Zebrafish): Fe(II) oxidation
Organism: an organism or community that the file does not name
14 reactions and 13 genes.

- 4 H+ + O2 + 4 Cytochrome c2+ => 2 H2O + 4 Cytochrome c3+ in the cytosol. Ferrocytochrome-c:oxygen oxidoreductase (EC 1.9.3.1), encoded by (sp_P24010_P24010 or sp_P34956_P34956) and sp_P24011_P24011 and sp_P24012_P24012 and (sp_P24013_P24013 or sp_P34959_P34959).
- H+ + NADH + Menaquinone 7 => NAD + mql7 in the cytosol. quinone reductase (EC 7.1.1.2, 1.6.5.3), encoded by (sp_O05229_O05229 or sp_Q9K2S2_Q9K2S2) and sp_O05260_O05260 and sp_P46344_P46344 and sp_Q795Y4_Q795Y4.
- H+ + NADH + Q => NAD + QH2 in the cytosol. NADH:ubiquinone oxidoreductase (EC 7.1.1.2, 1.6.5.3), encoded by (sp_O05229_O05229 or sp_Q9K2S2_Q9K2S2) and sp_O05260_O05260 and (sp_O05267_O05267 or sp_P46344_P46344 or sp_P80861_P80861) and sp_Q795Y4_Q795Y4.
- 5 H+ [cytosol] + NADH [cytosol] + Ubiquinone-8 [cytosol] <=> NAD [cytosol] + 4 H+ [extracellular space] + Ubiquinol-8 [cytosol]. NADH dehydrogenase (ubiquinone-8 & 3 protons) (periplasm) (EC 7.1.1.2, 1.6.5.3), encoded by (sp_O05229_O05229 or sp_Q9K2S2_Q9K2S2) and sp_O05260_O05260 and sp_P46344_P46344 and sp_Q795Y4_Q795Y4.
- H+ + NADH + Ubiquinone-8 => NAD + Ubiquinol-8 in the cytosol. dihydronicotinamide adenine dinucleotide-coenzyme Q reductase (EC 7.1.1.2, 1.6.5.3), encoded by (sp_O05229_O05229 or sp_Q9K2S2_Q9K2S2) and sp_O05260_O05260 and sp_P46344_P46344 and sp_Q795Y4_Q795Y4.
- H+ + NADH + Ubiquinone-6 => NAD + Ubiquinol-6 in the cytosol. Complex I dehydrogenase (EC 7.1.1.2, 1.6.5.3), encoded by (sp_O05229_O05229 or sp_Q9K2S2_Q9K2S2) and sp_O05260_O05260 and sp_P46344_P46344 and sp_Q795Y4_Q795Y4.
- 5 H+ [cytosol] + NADH [cytosol] + Menaquinone 7 [cytosol] => NAD [cytosol] + 4 H+ [extracellular space] + mql7 [cytosol]. NADH dehydrogenase (menaquinone-7 & 4 protons) (EC 7.1.1.2, 1.6.5.3), encoded by (sp_O05229_O05229 or sp_Q9K2S2_Q9K2S2) and sp_O05260_O05260 and sp_P46344_P46344 and sp_Q795Y4_Q795Y4.
- 5 H+ [cytosol] + NADH [cytosol] + methylmenaquinone 7 [cytosol] <=> NAD [cytosol] + 4 H+ [extracellular space] + methymenaquinol 7 [cytosol]. NADH dehydrogenase (methylmenaquinone-7 & 4 protons) (EC 7.1.1.2, 1.6.5.3), encoded by (sp_O05229_O05229 or sp_Q9K2S2_Q9K2S2) and sp_O05260_O05260 and sp_P46344_P46344 and sp_Q795Y4_Q795Y4.
- H+ + NADH + Menaquinone 8 => NAD + Menaquinol 8 in the cytosol. NADH dehydrogenase (menaquinone-8 & 0 protons) (EC 7.1.1.2, 1.6.5.3), encoded by (sp_O05229_O05229 or sp_Q9K2S2_Q9K2S2) and sp_O05260_O05260 and sp_P46344_P46344 and sp_Q795Y4_Q795Y4.
- NAD [cytosol] + 3 H+ [extracellular space] + Menaquinol 8 [cytosol] => 4 H+ [cytosol] + NADH [cytosol] + Menaquinone 8 [cytosol]. NADH dehydrogenase (menaquinone-8 & 3 protons) (periplasm) (EC 7.1.1.2, 1.6.5.3), encoded by (sp_O05229_O05229 or sp_Q9K2S2_Q9K2S2) and sp_O05260_O05260 and sp_P46344_P46344 and sp_Q795Y4_Q795Y4.
- 3 H+ [cytosol] + NADH [cytosol] + Menaquinone 8 [cytosol] => NAD [cytosol] + 2 H+ [extracellular space] + Menaquinol 8 [cytosol]. NADH dehydrogenase (menaquinone-8 & 2 protons) (EC 7.1.1.2, 1.6.5.3), encoded by (sp_O05229_O05229 or sp_Q9K2S2_Q9K2S2) and sp_O05260_O05260 and sp_P46344_P46344 and sp_Q795Y4_Q795Y4.
- NAD [cytosol] + 3 H+ [extracellular space] + 2-Demethylmenaquinol 8 [cytosol] => 4 H+ [cytosol] + NADH [cytosol] + 2-Demethylmenaquinone 8 [cytosol]. NADH dehydrogenase (demethylmenaquinone-8 & 3 protons) (periplasm) (EC 7.1.1.2, 1.6.5.3), encoded by (sp_O05229_O05229 or sp_Q9K2S2_Q9K2S2) and sp_O05260_O05260 and sp_P46344_P46344 and sp_Q795Y4_Q795Y4.
- H+ + NADH + 2-Demethylmenaquinone 8 => NAD + 2-Demethylmenaquinol 8 in the cytosol. quinone reductase (EC 7.1.1.2, 1.6.5.3), encoded by (sp_O05229_O05229 or sp_Q9K2S2_Q9K2S2) and sp_O05260_O05260 and sp_P46344_P46344 and sp_Q795Y4_Q795Y4.
- 3.8 H+ [cytosol] + NADH [cytosol] + 2-Demethylmenaquinone 8 [cytosol] => NAD [cytosol] + 2.8 H+ [extracellular space] + 2-Demethylmenaquinol 8 [cytosol]. NADH dehydrogenase (demethylmenaquinone-8 & 2.8 protons) (EC 7.1.1.2, 1.6.5.3), encoded by (sp_O05229_O05229 or sp_Q9K2S2_Q9K2S2) and sp_O05260_O05260 and sp_P46344_P46344 and sp_Q795Y4_Q795Y4.